A KEGG organism pathway
Organism: Zymomonas mobilis subsp. mobilis ATCC 29191 (Prokaryotes > Bacteria > Alphaproteobacteria > Zymomonas)
Genes are placed on KEGG's reference pathway by orthology. The organism may not use every step.

Genes:
ZZ6_0576: endonuclease III [K10773; EC 3.2.2.-, 4.2.99.18]
ZZ6_1440: A/G-specific adenine glycosylase [K03575; EC 3.2.2.31]
ZZ6_0145: Formamidopyrimidine-DNA glycosylase [K10563; EC 3.2.2.23, 4.2.99.18]
ZZ6_0872: HhH-GPD family protein [K01247; EC 3.2.2.21]
ZZ6_0147: Uracil-DNA glycosylase superfamily [K21929; EC 3.2.2.27]
ZZ6_0212: phage SPO1 DNA polymerase-related protein [K21929; EC 3.2.2.27]
ZZ6_1467: Uracil-DNA glycosylase superfamily [K21929; EC 3.2.2.27]
ZZ6_1418: exodeoxyribonuclease III Xth [K01142; EC 3.1.11.2]
ZZ6_1679: exodeoxyribonuclease III Xth [K01142; EC 3.1.11.2]
ZZ6_0987: DNA polymerase I [K02335; EC 2.7.7.7]
ZZ6_0105: single-stranded-DNA-specific exonuclease RecJ [K07462; EC 3.1.-.-]
ZZ6_0883: DNA ligase [K01972; EC 6.5.1.2]

The pathway described above: Base excision repair - Zymomonas mobilis subsp. mobilis ATCC 29191
KEGG pathway zmb03410
Class: Genetic Information Processing > Replication and repair

Base excision repair (BER) is the predominant DNA damage repair pathway for the processing of small base lesions, derived from oxidation and alkylation damages. BER is normally defined as DNA repair initiated by lesion-specific DNA glycosylases and completed by either of the two sub-pathways: short-patch BER where only one nucleotide is replaced and long-patch BER where 2-13 nucleotides are replaced. Each sub-pathway of BER relies on the formation of protein complexes that assemble at the site of the DNA lesion and facilitate repair in a coordinated fashion. This process of complex formation appears to provide an increase in specificity and efficiency to the BER pathway, thereby facilitating the maintenance of genome integrity by preventing the accumulation of highly toxic repair intermediates.
